One subsystem of 999409.3 (emmamglass/ProbioticsAndWomensHealth), a genome-scale metabolic model of [Clostridium] clostridioforme 90B1: 21 reactions and 4 genes.
The model file names no subsystems; reactions are grouped by the subsystem or pathway that their identifiers have in BiGG, VMH, KEGG or MetaCyc, so a group may be only a fragment of its pathway.
Identifiers like hsi:BOX17_13615 are KEGG genes, often of other species, which seem to stand in for this genome's matching genes.

1. glutathione-S-transferase, EC 2.5.1.18
   2,3-Epoxyaflatoxin B1 + GSH ⇌ Aflatoxin B1exo-8,9-epoxide-GSH  (cytosol)
   Genes: hsi:BOX17_13615

2. 1,1-Dichloroethylene-Epoxide:Glutathione S-(Chloroepoxyethyl)Transferase [2-(S-Glutathionyl)Acetyl-Chloride-Forming], EC 2.5.1.18
   2,2-Dichlorooxirane + GSH ⇌ 2-(S-Glutathionyl)acetyl chloride + Cl- + H+  (cytosol)
   Genes: hsi:BOX17_13615

3. Trichloroethene:Glutathione S-(1,2-Dichlorovinyl)Transferase, EC 2.5.1.18
   TCE + GSH ⇌ DCVG + H+ + Cl-  (cytosol)
   Genes: hsi:BOX17_13615

4. 2-(S-Glutathionyl)Acetyl-Chloride:Glutathione 2-(S-Glutathionyl)Acetyltransferase, EC 2.5.1.18
   GSH + 2-(S-Glutathionyl)acetyl chloride ⇌ 2-(S-Glutathionyl)acetyl glutathione + H+ + Cl-  (cytosol)
   Genes: hsi:BOX17_13615

5. Chloroacetyl-Chloride:Glutathione S-Chloroacetyltransferase, EC 2.5.1.18
   Chloroacetyl chloride + GSH ⇌ S-(2-Chloroacetyl)glutathione + H+ + Cl-  (cytosol)
   Genes: hsi:BOX17_13615

6. 1-Nitro-5-Hydroxy-6-Glutathionyl-5,6-Dihydronaphthalene Glutathione-Lyase (Epoxide-Forming), EC 2.5.1.18
   1-Nitronaphthalene-5,6-oxide + GSH ⇌ 1-Nitro-5-hydroxy-6-glutathionyl-5,6-dihydronaphthalene  (cytosol)
   Genes: hsi:BOX17_13615

7. 1-Nitro-7-Hydroxy-8-Glutathionyl-7,8-Dihydronaphthalene Glutathione-Lyase (Epoxide-Forming), EC 2.5.1.18
   1-Nitronaphthalene-7,8-oxide + GSH ⇌ 1-Nitro-7-hydroxy-8-glutathionyl-7,8-dihydronaphthalene  (cytosol)
   Genes: hsi:BOX17_13615

8. 2,3-Dihydro-2-S-Glutathionyl-3-Hydroxy Bromobenzene Glutathione-Lyase (Epoxide-Forming), EC 2.5.1.18
   Bromobenzene-2,3-oxide + GSH ⇌ 2,3-Dihydro-2-S-glutathionyl-3-hydroxy bromobenzene  (cytosol)
   Genes: hsi:BOX17_13615

9. 7,8-dihydro-7-hydroxy-8-S-glutathionyl-benzo[a]pyrene hydrolase, EC 2.5.1.18
   Benzo[a]pyrene-cis-7,8-dihydrodiol + GSH ⇌ 7,8-Dihydro-7-hydroxy-8-S-glutathionyl-benzo[a]pyrene + H2O  (cytosol)
   Genes: hsi:BOX17_13615

10. (1S)-Hydroxy-(2S)-Glutathionyl-1,2-Dihydronaphthalene Glutathione-Lyase (Epoxide-Forming), EC 2.5.1.18
   (1S,2R)-Naphthalene epoxide + GSH ⇌ (1S)-Hydroxy-(2S)-glutathionyl-1,2-dihydronaphthalene  (cytosol)
   Genes: hsi:BOX17_13615

11. S-(2,2-Dichloro-1-Hydroxy)Ethyl-Glutathione 2,2-Dichloroacetaldehyde-Lyase (Glutathione-Forming), EC 2.5.1.18
   2,2-Dichloroacetaldehyde + GSH ⇌ S-(2,2-Dichloro-1-hydroxy)ethyl glutathione  (cytosol)
   Genes: hsi:BOX17_13615

12. 4,5-Dihydro-4-Hydroxy-5-S-Glutathionyl-Benzo[A]Pyrene Glutathione-Lyase (Epoxide-Forming), EC 2.5.1.18
   Benzo[a]pyrene-4,5-oxide + GSH ⇌ 4,5-Dihydro-4-hydroxy-5-S-glutathionyl-benzo[a]pyrene  (cytosol)
   Genes: hsi:BOX17_13615

13. 2-Bromoacetaldehyde:Glutathione S-(Formylmethyl)Transferase, EC 2.5.1.18
   2-Bromoacetaldehyde + GSH ⇌ HBr + S-(Formylmethyl)glutathione + H+  (cytosol)
   Genes: hsi:BOX17_13615

14. 1,2-Dibromoethane:Glutathione Ethylenetransferase, EC 2.5.1.18
   1,2-Dibromoethane + GSH ⇌ Glutathione episulfonium ion + H+ + 2 HBr  (cytosol)
   Genes: hsi:BOX17_13615

15. (1R)-Glutathionyl-(2R)-Hydroxy-1,2-Dihydronaphthalene Glutathione-Lyase (Epoxide-Forming), EC 2.5.1.18
   GSH + (1S,2R)-Naphthalene epoxide ⇌ (1R)-Glutathionyl-(2R)-hydroxy-1,2-dihydronaphthalene  (cytosol)
   Genes: hsi:BOX17_13615

16. 3,4-Dihydro-3-Hydroxy-4-S-Glutathionyl Bromobenzene Glutathione-Lyase (Epoxide-Forming), EC 2.5.1.18
   Bromobenzene-3,4-oxide + GSH ⇌ 3,4-Dihydro-3-hydroxy-4-S-glutathionyl bromobenzene  (cytosol)
   Genes: hsi:BOX17_13615

17. 1-Nitro-5-Glutathionyl-6-Hydroxy-5,6-Dihydronaphthalene Glutathione-Lyase (Epoxide-Forming), EC 2.5.1.18
   GSH + 1-Nitronaphthalene-5,6-oxide ⇌ 1-Nitro-5-glutathionyl-6-hydroxy-5,6-dihydronaphthalene  (cytosol)
   Genes: hsi:BOX17_13615

18. (1R)-Hydroxy-(2R)-Glutathionyl-1,2-Dihydronaphthalene Glutathione-Lyase (Epoxide-Forming), EC 2.5.1.18
   (1R,2S)-Naphthalene epoxide + GSH ⇌ (1R)-Hydroxy-(2R)-glutathionyl-1,2-dihydronaphthalene  (cytosol)
   Genes: hsi:BOX17_13615

19. 1-Nitro-7-Glutathionyl-8-Hydroxy-7,8-Dihydronaphthalene Glutathione-Lyase (Epoxide-Forming), EC 2.5.1.18
   GSH + 1-Nitronaphthalene-7,8-oxide ⇌ 1-Nitro-7-glutathionyl-8-hydroxy-7,8-dihydronaphthalene  (cytosol)
   Genes: hsi:BOX17_13615

20. Trichloroethanol:NAD+ oxidoreductase, EC 1.1.1.1
   Chloral hydrate + NADH + H+ ⇌ Trichloroethanol + H2O + NAD  (cytosol)
   Genes: bfr:BF1290 or tuz:TUZN_2066

21. 1,2-Dihydronaphthalene-1,2-diol dehydrogenase, EC 1.3.1.20
   1,2-Dihydronaphthalene-1,2-diol + NADP → 1,2-Naphthalenediol + NADPH + H+  (cytosol)
   Genes: ppy:PPE_00921

Genes: hsi:BOX17_13615, bfr:BF1290, tuz:TUZN_2066, ppy:PPE_00921

Subsystem: Metabolism of xenobiotics by cytochrome P450